One subsystem of SRR9220620.asm1 (Gibbons-Lab/2021_microbiome_course_data), a genome-scale metabolic model of an organism or community that the file does not name: 44 reactions and 20 genes.
The model file names no subsystems; reactions are grouped by the subsystem or pathway that their identifiers have in BiGG, VMH, KEGG or MetaCyc, so a group may be only a fragment of its pathway.

- 2 methylbutyraldehyde + H2O + NAD+ <=> 2 methyl butanoic acid + 2 H+ + NADH in the cytosol. 2 methylbutanal dehydrogenase acid forming, no gene assigned.
- (S)-2-Acetolactate + Thiamine diphosphate <=> Hydroxy ethyl Thiamin diphosphate + Pyruvate in the cytosol. Acetolactate synthase (EC 2.2.1.6), encoded by k141_103_4.
- O-Acetyl-L-serine + Reduced thioredoxin + Thiosulfate => Acetate + L-Cysteine + Sulfite + Oxidized thioredoxin + H+ in the cytosol. O3-Acetyl-L-serine acetate-lyase (adding hydrogen sulfide), encoded by k141_108_281.
- 2-Oxoglutarate + L-Cysteine => L-Glutamate + Mercaptopyruvate in the cytosol. Aspartate transaminase, encoded by k141_108_111.
- Ala L glu L + H2O <=> L-Alanine + L-Glutamate in the cytosol. Aminopeptidase, encoded by k141_108_262.
- L-Alanine + H2O + NAD+ => H+ + NADH + Ammonium + Pyruvate in the cytosol. L-alanine dehydrogenase (EC 1.4.1.1), encoded by k141_57_24.
- Ala-Gln + H2O <=> L-Alanine + L-Glutamine in the cytosol. Aminopeptidase, encoded by k141_108_262.
- Ala L asp L + H2O <=> L-Alanine + L-Aspartate in the cytosol. Aminopeptidase, encoded by k141_108_262.
- H2O + H+ + Met L ala L C8H16N2O3S <=> L-Alanine + L-Methionine in the cytosol. Aminopeptidase, encoded by k141_108_262.
- Ala-L-Thr-L + H2O <=> L-Alanine + L-Threonine in the cytosol. Aminopeptidase, encoded by k141_108_262.
- L-alanylglycine + H2O <=> L-Alanine + Glycine in the cytosol. Aminopeptidase, encoded by k141_108_262.
- Ala-Leu + H2O <=> L-Alanine + L-Leucine in the cytosol. Aminopeptidase, encoded by k141_108_262.
- Ala-His + H2O <=> L-Alanine + L-Histidine in the cytosol. Aminopeptidase, encoded by k141_108_262.
- Gly-Leu + H2O <=> Glycine + L-Leucine + H+ in the cytosol. Gly-Leu aminopeptidase, encoded by k141_108_262.
- Gly asn L + H2O <=> L-Asparagine + Glycine in the cytosol. Aminopeptidase, encoded by k141_108_262.
- Gly asp L + H2O <=> L-Aspartate + Glycine in the cytosol. Aminopeptidase, encoded by k141_108_262.
- Gly-Gln + H2O <=> L-Glutamine + Glycine in the cytosol. Aminopeptidase, encoded by k141_108_262.
- 2 ATP + L-Glutamine + H2O + Bicarbonate => 2 ADP + Carbamoyl phosphate + L-Glutamate + 2 H+ + Phosphate in the cytosol. Carbamoyl-phosphate synthase (glutamine-hydrolysing), encoded by k141_114_17 and k141_114_18.
- Carbamoyl phosphate + Ornithine <=> L-Citrulline + H+ + Phosphate in the cytosol. Ornithine carbamoyltransferase, encoded by k141_123_119.
- Gly glu L + H2O <=> L-Glutamate + Glycine in the cytosol. Aminopeptidase, encoded by k141_108_262.
- Gly-Met + H2O <=> Glycine + L-Methionine in the cytosol. Aminopeptidase, encoded by k141_108_262.
- Gly-Cys + H2O <=> L-Cysteine + Glycine + H+ in the cytosol. Gly-Cys aminopeptidase, encoded by k141_108_262.
- Gly-Phe + H2O <=> Glycine + L-Phenylalanine + H+ in the cytosol. Gly-Phe aminopeptidase, encoded by k141_108_262.
- Gly-Tyr + H2O <=> Glycine + L-Tyrosine + H+ in the cytosol. Gly-Try aminopeptidase, encoded by k141_108_262.
- O-Phospho-L-serine + L-Threonine => L-Serine + L-Threonine O-3-phosphate in the cytosol. Threonine phosphotransferase, encoded by k141_78_3.
- Gly pro L C7H12N2O3 + H2O => Glycine + H+ + L-Proline in the cytosol. Aminopeptidase, encoded by k141_108_262.
- NADP+ + L-Proline => 1-Pyrroline-5-carboxylate + 2 H+ + NADPH in the cytosol. Proline oxidase (L-proline, NADP) (EC 1.5.1.2), encoded by k141_28_77.
- H2O + Proline-histidine-glutamine tripeptide => L-Glutamate + L-Histidine + L-Proline in the cytosol. Aminopeptidase, encoded by k141_108_262.
- H2O + Lysine-glutamine-glycine tripeptide => L-Glutamate + Glycine + L-Lysine in the cytosol. Aminopeptidase, encoded by k141_108_262.
- Glycine-glycine-glutamine tripeptide + H2O => L-Glutamine + 2 Glycine in the cytosol. Aminopeptidase, encoded by k141_108_262.
- H2O + Serine-glutamine-glycine tripeptide => L-Glutamate + Glycine + L-Serine in the cytosol. Aminopeptidase, encoded by k141_108_262.
- 4-Phospho-L-aspartate + NADPH + H+ <=> L-Aspartate 4-semialdehyde + NADP+ + Phosphate in the cytosol. Aspartate-semialdehyde dehydrogenase, encoded by k141_108_140.
- O-Acetyl-L-serine + L-Homocysteine => Acetate + L-Cystathionine + H+ in the cytosol. Cystathionine gamma-lyase, encoded by k141_157_60.
- 2-Dehydro-3-deoxy-D-arabino-heptonate 7-phosphate => 3-Dehydroquinate + Phosphate in the cytosol. 3-dehydroquinate synthase, encoded by k141_153_47.
- Acetyl-CoA + 2-Oxoglutarate + H2O + 2 H+ => CoA + 2 Hydroxybutane 1 2 4 tricarboxylate C7H7O7 in the cytosol. Homocitrate synthase, encoded by k141_114_58.
- L-Histidinol + NAD+ => H+ + L-Histidinal + NADH in the cytosol. L-Histidinol NAD oxidoreductase, encoded by k141_102_11.
- H2O + L-Histidinal + NAD+ => 2 H+ + L-Histidine + NADH in the cytosol. L-Histidinal NAD oxidoreductase, encoded by k141_102_11.
- S-Adenosyl-L-homocysteine + H+ + 5 Methyltetrahydropteroyltri L glutamate C25H36N8O12 <=> S-Adenosyl-L-methionine + Tetrahydropteroyltri L glutamate C24H34N8O12 in the cytosol. 5-methyltetrahydropteroyltriglutamate methyltransferase, encoded by k141_103_65.
- H2O + 1-(5-Phosphoribosyl)-ATP => Diphosphate + 1-(5-Phosphoribosyl)-AMP + H+ in the cytosol. Phosphoribosyl-ATP pyrophosphatase, encoded by k141_102_17.
- Phosphoenolpyruvate + Shikimate 5-phosphate <=> 5-O-(1-Carboxyvinyl)-3-phosphoshikimate + Phosphate in the cytosol. 3-phosphoshikimate 1-carboxyvinyltransferase, encoded by k141_139_108.
- 2-Methylbutanoyl-CoA + Phosphate => 2 methylbutanoyl p + CoA in the cytosol. 2 oxobutanoyl coa phosphotransacetylation, encoded by k141_108_118.
- 2 methylbutanoyl p + ADP => 2 methyl butanoic acid + ATP in the cytosol. 2 methylbutanoyl p acyl kinase, encoded by k141_108_117.
- L-Glutamate 5-semialdehyde + H2O + NAD+ => L-Glutamate + 2 H+ + NADH in the cytosol. PUTA3 (EC 1.2.1.88, 1.5.1.12), encoded by k141_28_77.
- L-Homoserine + O-Phospho-L-serine => O-Phospho-L-homoserine + L-Serine in the cytosol. Phosphoserine:homoserine phosphotransferase, encoded by k141_78_3.

Subsystem: Amino Acid Metabolism